The Consensus Genome-Scale Metabolic Model of Yeast (hongzhonglu/digital_cell_course): Pantothenate and coa biosynthesis
Organism: Saccharomyces cerevisiae S288C
10 reactions and 10 genes.

- 2-dehydropantoate + H+ + NADPH => (R)-pantoate + NADP(+) in the cytoplasm. 2-dehydropantoate 2-reductase (EC 1.1.1.169), encoded by PAN5.
- (R)-pantoate + ATP + beta-alanine => (R)-pantothenate + AMP + diphosphate + H+ in the cytoplasm. pantothenate synthase (EC 6.3.2.1), encoded by PAN6.
- (R)-pantothenate + ATP => (R)-4'-phosphopantothenic acid + ADP + H+ in the cytoplasm. pantothenate kinase (EC 2.7.1.33), encoded by CAB1.
- (R)-4'-phosphopantothenic acid + CTP + L-cysteine => CMP + diphosphate + H+ + N-[(R)-4-phosphonopantothenoyl]-L-cysteine in the cytoplasm. phosphopantothenate-cysteine ligase (EC 6.3.2.5), encoded by CAB2.
- H+ + N-[(R)-4-phosphonopantothenoyl]-L-cysteine => CO2 + pantetheine 4'-phosphate in the cytoplasm. phosphopantothenoylcysteine decarboxylase (EC 4.1.1.36), encoded by CAB3 and SIS2 and VHS3.
- ATP + H+ + pantetheine 4'-phosphate => 3'-dephospho-CoA + diphosphate in the cytoplasm. pantetheine-phosphate adenylyltransferase (EC 2.7.7.3), encoded by CAB4. PMID 19266201.
- 3'-dephospho-CoA + ATP => ADP + CoA + H+ in the cytoplasm. dephospho-CoA kinase, encoded by CAB5.
- 3-methyl-2-oxobutanoate + 5,10-methylenetetrahydrofolate + H2O => 2-dehydropantoate + THF in the mitochondrion. 3-methyl-2-oxobutanoate hydroxymethyltransferase (EC 2.1.2.11), encoded by ECM31.
- ATP + H+ + pantetheine 4'-phosphate => 3'-dephospho-CoA + diphosphate in the mitochondrion. panthetheine-phosphate adenylyltransferase, no gene assigned.
- 3'-dephospho-CoA + ATP => ADP + CoA + H+ in the mitochondrion. dephospho-CoA kinase (EC 2.7.1.24), encoded by CAB5.